Metabolic pathways - Acinetobacter bouvetii (part 7 of 7)
KEGG pathway abou01100
Organism: Acinetobacter bouvetii (Prokaryotes > Bacteria > other Gammaproteobacteria > Acinetobacter)
Derived from the reference map by orthology, which does not show that the pathway is active here.

Further reactions
- 2-Oxohept-3-enedioate <=> 2,4-Dihydroxyhept-2-enedioate. 2-Oxohept-3-enedioate + H2O <=> 2,4-Dihydroxyhept-2-enedioate (R04132, EC 4.2.1.-). Catalysed by 2-oxo-hept-3-ene-1,7-dioate hydratase: hpcG.
- S-(Hydroxymethyl)glutathione <=> S-Formylglutathione. S-(Hydroxymethyl)glutathione + NAD+ <=> S-Formylglutathione + NADH + H+ (R06983, EC 1.1.1.284). Catalysed by S-(hydroxymethyl)glutathione dehydrogenase / alcohol dehydrogenase: adhC.
- S-Formylglutathione <=> Formate. S-Formylglutathione + H2O <=> Formate + Glutathione (R00527, EC 3.1.2.12). Catalysed by S-formylglutathione hydrolase: ACBO_06530.
- Molybdoenzyme molybdenum cofactor <=> Guanylyl molybdenum cofactor. Molybdoenzyme molybdenum cofactor + GTP <=> Guanylyl molybdenum cofactor + Diphosphate (R11581, EC 2.7.7.77). Catalysed by molybdenum cofactor guanylyltransferase: mobA (ACBO_15680).
- Ureidoacrylate <=> Aminoacrylate. Ureidoacrylate + H2O <=> Aminoacrylate + Carbamate (R09980, EC 3.5.1.110). Catalysed by ureidoacrylate peracid hydrolase: rutB.
- Dopamine <=> 3,4-Dihydroxyphenylacetaldehyde. Dopamine + H2O + Oxygen <=> 3,4-Dihydroxyphenylacetaldehyde + Ammonia + Hydrogen peroxide (R04300, EC 1.4.3.21). Catalysed by primary-amine oxidase: tynA.
- Propanoate <=> Propanoyl-CoA. ATP + Propanoate + CoA <=> AMP + Diphosphate + Propanoyl-CoA (R00925, EC 6.2.1.1). Catalysed by acetyl-CoA synthetase: ACBO_18500, acsA2.
- Propanoate <=> Propanoyl phosphate. ATP + Propanoate <=> ADP + Propanoyl phosphate (R01353, EC 2.7.2.1). Catalysed by acetate kinase: ackA.
- myo-Inositol 4-phosphate <=> myo-Inositol. myo-Inositol 4-phosphate + H2O <=> myo-Inositol + Orthophosphate (R01186, EC 3.1.3.25). Catalysed by myo-inositol-1(or 4)-monophosphatase: suhB.
- N-Methylputrescine <=> 1-Methylpyrrolinium. N-Methylputrescine + Oxygen + H+ <=> 1-Methylpyrrolinium + Hydrogen peroxide + Ammonia (R04027, EC 1.4.3.21). Catalysed by primary-amine oxidase: tynA.
- 3,4-Dihydroxymandelaldehyde <=> 3,4-Dihydroxyphenylethyleneglycol. 3,4-Dihydroxyphenylethyleneglycol + NAD+ <=> 3,4-Dihydroxymandelaldehyde + NADH + H+ (R04880, EC 1.1.1.1). Catalysed by alcohol dehydrogenase: dhaT_2, gbsB; S-(hydroxymethyl)glutathione dehydrogenase / alcohol dehydrogenase: adhC; alcohol dehydrogenase, propanol-preferring: ACBO_01550; alcohol dehydrogenase: dhaT_1 (ACBO_00970).
- L-Glutamate 5-semialdehyde <=> L-Glutamate. L-Glutamate 5-semialdehyde + NAD+ + H2O <=> L-Glutamate + NADH + H+ (R00245, EC 1.2.1.88). Catalysed by RHH-type transcriptional regulator, proline utilization regulon repressor / proline dehydrogenase / delta 1-pyrroline-5-carboxylate dehydrogenase: putA.
- 3'-Phosphoadenylyl sulfate <=> Adenylyl sulfate. 3'-Phosphoadenylyl sulfate + H2O <=> Adenylyl sulfate + Orthophosphate (R00508, EC 3.1.3.7). Catalysed by 3'(2'), 5'-bisphosphate nucleotidase: cysQ (ACBO_13890).
- sn-Glycerol 3-phosphate <=> Glycerone phosphate. sn-Glycerol 3-phosphate + NAD+ <=> Glycerone phosphate + NADH + H+ (R00842, EC 1.1.1.94). Catalysed by glycerol-3-phosphate dehydrogenase (NAD(P)+): gpsA (ACBO_12500).
- sn-Glycerol 3-phosphate <=> Glycerone phosphate. sn-Glycerol 3-phosphate + NADP+ <=> Glycerone phosphate + NADPH + H+ (R00844, EC 1.1.1.94). Catalysed by glycerol-3-phosphate dehydrogenase (NAD(P)+): gpsA.
- sn-Glycerol 3-phosphate <=> Glycerol. ATP + Glycerol <=> ADP + sn-Glycerol 3-phosphate (R00847, EC 2.7.1.30). Catalysed by glycerol kinase: glpK (ACBO_07650).
- sn-Glycerol 3-phosphate <=> Glycerone phosphate. sn-Glycerol 3-phosphate + FAD <=> Glycerone phosphate + FADH2 (R00848, EC 1.1.5.3). Catalysed by glycerol-3-phosphate dehydrogenase: glpD (ACBO_22710).
- 1-Organyl-2-lyso-sn-glycero-3-phosphocholine <=> 1-Radyl-2-acyl-sn-glycero-3-phosphocholine. 1-Radyl-2-acyl-sn-glycero-3-phosphocholine + H2O <=> 1-Organyl-2-lyso-sn-glycero-3-phosphocholine + Carboxylate (R07387, EC 3.1.1.4). Catalysed by phospholipase A1/A2: pldA.
- 1,2-Diacyl-sn-glycerol <=> Phosphatidate. ATP + 1,2-Diacyl-sn-glycerol <=> ADP + Phosphatidate (R02240, EC 2.7.1.107). Catalysed by diacylglycerol kinase (ATP): dgkA (ACBO_09100).
- Ethanolamine <=> Acetaldehyde. Ethanolamine <=> Acetaldehyde + Ammonia (R00749, EC 4.3.1.7). Catalysed by ethanolamine ammonia-lyase large subunit: eutB (ACBO_24380); ethanolamine ammonia-lyase small subunit: eutC (ACBO_24370).
- CDP-diacylglycerol <=> Phosphatidylglycerophosphate. CDP-diacylglycerol + sn-Glycerol 3-phosphate <=> CMP + Phosphatidylglycerophosphate (R01801, EC 2.7.8.5). Catalysed by CDP-diacylglycerol---glycerol-3-phosphate 3-phosphatidyltransferase: pgsA (ACBO_28830).
- Phosphatidylglycerophosphate <=> Phosphatidylglycerol. Phosphatidylglycerophosphate + H2O <=> Phosphatidylglycerol + Orthophosphate (R02029, EC 3.1.3.27). Catalysed by phosphatidylglycerophosphatase A: pgpA (ACBO_00880).
- Cardiolipin <=> Phosphatidylglycerol. Phosphatidylglycerol + Phosphatidylethanolamine <=> Cardiolipin + Ethanolamine (R11062, EC 2.7.8.-). Catalysed by cardiolipin synthase C: plD_2 (ACBO_25400).
- D-Glucose 6-phosphate <=> D-Fructose 6-phosphate (R00771, EC 5.3.1.9). Catalysed by glucose-6-phosphate isomerase: pgi.
- Cys-Gly <=> Glycine + L-Cysteine. Cys-Gly + H2O <=> L-Cysteine + Glycine (R00899, EC 3.4.11.1, 3.4.11.2). Catalysed by leucyl aminopeptidase: pepA (ACBO_02070); aminopeptidase N: pepN (ACBO_19110).
- Glutathione <=> R-S-Glutathione. RX + Glutathione <=> Halide + R-S-Glutathione (R03522, EC 2.5.1.18). Catalysed by glutathione S-transferase: gst3 (ACBO_01160), ACBO_11440, gstB (ACBO_12370), ACBO_22140, erd13 (ACBO_23780), ACBO_30010.
- R-S-Cysteinylglycine <=> S-Substituted L-cysteine. R-S-Cysteinylglycine + H2O <=> S-Substituted L-cysteine + Glycine (R04951, EC 3.4.11.1, 3.4.11.2). Catalysed by leucyl aminopeptidase: pepA; aminopeptidase N: pepN.
- Glutathione disulfide <=> Glutathione. Hydrogen peroxide + 2 Glutathione <=> Glutathione disulfide + 2 H2O (R00274, EC 1.11.1.9). Catalysed by glutathione peroxidase: btuE (ACBO_01580), gpo (ACBO_11250).
- Nitroalkane <=> Nitrite. Ethylnitronate + Oxygen + Reduced FMN <=> Acetaldehyde + Nitrite + FMN + H2O (R00025, EC 1.13.12.16). Catalysed by nitronate monooxygenase: ACBO_13110.
- L-Asparagine <=> L-Aspartate. L-Asparagine + H2O <=> L-Aspartate + Ammonia (R00485, EC 3.5.1.1). Catalysed by L-asparaginase: ansA (ACBO_27310).
- ITP <=> IMP. ITP + H2O <=> IMP + Diphosphate (R00720, EC 3.6.1.66). Catalysed by XTP/dITP diphosphohydrolase: ACBO_26800; nucleoside triphosphate diphosphatase: mazG.
- ITP <=> IDP. ATP + IDP <=> ADP + ITP (R00722, EC 2.7.4.6). Catalysed by nucleoside-diphosphate kinase: ndk.
- Ethanol <=> Acetaldehyde. Ethanol + NADP+ <=> Acetaldehyde + NADPH + H+ (R00746, EC 1.1.1.2). Catalysed by alcohol/geraniol dehydrogenase (NADP+): yjgB (ACBO_00510).
- Ethanol <=> Acetaldehyde. Ethanol + NAD+ <=> Acetaldehyde + NADH + H+ (R00754, EC 1.1.1.1). Catalysed by alcohol dehydrogenase: dhaT_2, gbsB; S-(hydroxymethyl)glutathione dehydrogenase / alcohol dehydrogenase: adhC; alcohol dehydrogenase, propanol-preferring: ACBO_01550; alcohol dehydrogenase: dhaT_1.
- ADP-ribose <=> D-Ribose 5-phosphate. ADP-ribose + H2O <=> AMP + D-Ribose 5-phosphate (R01054, EC 3.6.1.13, 3.6.1.-). Catalysed by ADP-ribose diphosphatase: aspP (ACBO_02280).
- Butanal <=> Butanoyl-CoA. Butanal + CoA + NAD+ <=> Butanoyl-CoA + NADH + H+ (R01172, EC 1.2.1.10, 1.2.1.87). Catalysed by acetaldehyde dehydrogenase: mhpF; acetaldehyde/propanal dehydrogenase: ACBO_27750.
- O-Acetyl-L-homoserine <=> L-Homocysteine. O-Acetyl-L-homoserine + Hydrogen sulfide <=> L-Homocysteine + Acetate (R01287, EC 2.5.1.49). Catalysed by O-acetylhomoserine (thiol)-lyase: metY.
- Acyl-[acyl-carrier protein] <=> trans-2,3-Dehydroacyl-[acyl-carrier protein]. Acyl-[acyl-carrier protein] + NADP+ <=> trans-2,3-Dehydroacyl-[acyl-carrier protein] + NADPH + H+ (R01404, EC 1.3.1.10). Catalysed by enoyl-[acyl-carrier protein] reductase I: fabI.
- Cob(I)alamin <=> Cobamide coenzyme. ATP + Cob(I)alamin <=> Triphosphate + Cobamide coenzyme (R01492, EC 2.5.1.17). Catalysed by cob(I)alamin adenosyltransferase: ACBO_06030.
- Deoxycytidine <=> dCMP. dCMP + H2O <=> Deoxycytidine + Orthophosphate (R01664, EC 3.1.3.5). Catalysed by 5'/3'-nucleotidase: surE.
- Pyridoxal <=> Pyridoxamine. Pyridoxamine + H2O + Oxygen <=> Pyridoxal + Ammonia + Hydrogen peroxide (R01710, EC 1.4.3.5). Catalysed by pyridoxamine 5'-phosphate oxidase: pdxH.
- Pyridoxal <=> Pyridoxine. Pyridoxine + Oxygen <=> Pyridoxal + Hydrogen peroxide (R01711, EC 1.4.3.5). Catalysed by pyridoxamine 5'-phosphate oxidase: pdxH.
- (R)-S-Lactoylglutathione <=> (R)-Lactate. (R)-S-Lactoylglutathione + H2O <=> Glutathione + (R)-Lactate (R01736, EC 3.1.2.6). Catalysed by hydroxyacylglutathione hydrolase: gloB (ACBO_12720), ycbL (ACBO_28000).
- 2-Keto-D-gluconic acid <=> D-Gluconic acid. D-Gluconic acid + NADP+ <=> 2-Keto-D-gluconic acid + NADPH + H+ (R01739, EC 1.1.1.215). Catalysed by glyoxylate/hydroxypyruvate/2-ketogluconate reductase: tkrA.
- O-Acetyl-L-homoserine <=> L-Homoserine. Acetyl-CoA + L-Homoserine <=> CoA + O-Acetyl-L-homoserine (R01776, EC 2.3.1.31). Catalysed by homoserine O-acetyltransferase/O-succinyltransferase: metX.
- Quinate <=> 3-Dehydroquinate. Quinate + PQQ <=> PQQH2 + 3-Dehydroquinate (R01873, EC 1.1.5.8). Catalysed by quinate dehydrogenase (quinone): quiA, ACBO_10650.
- O-Acetyl-L-homoserine <=> L-Homocysteine. O-Acetyl-L-homoserine + Thiosulfate + Thioredoxin + H+ <=> L-Homocysteine + Sulfite + Thioredoxin disulfide + Acetate (R02026). Catalysed by O-acetylhomoserine (thiol)-lyase: metY.
- Arachidonate <=> Phosphatidylcholine. Phosphatidylcholine + H2O <=> 1-Acyl-sn-glycero-3-phosphocholine + Arachidonate (R01317, EC 3.1.1.4). Catalysed by phospholipase A1/A2: pldA.
- Nicotinamide-beta-riboside <=> Nicotinamide D-ribonucleotide. Nicotinamide D-ribonucleotide + H2O <=> Nicotinamide-beta-riboside + Orthophosphate (R02323, EC 3.1.3.5). Catalysed by 5'/3'-nucleotidase: surE.
- Nicotinamide D-ribonucleotide <=> NAD+. NAD+ + H2O <=> AMP + Nicotinamide D-ribonucleotide (R00103, EC 3.6.1.22, 3.6.1.9). Catalysed by NAD+ diphosphatase: nudC; nucleoside triphosphate diphosphatase: mazG.
- Nicotinamide D-ribonucleotide <=> Nicotinate D-ribonucleotide. Nicotinamide D-ribonucleotide + H2O <=> Nicotinate D-ribonucleotide + Ammonia (R02322, EC 3.5.1.42). Catalysed by nicotinamide-nucleotide amidase: ACBO_14680.
- Deoxyuridine <=> dUMP. dUMP + H2O <=> Deoxyuridine + Orthophosphate (R02102, EC 3.1.3.5). Catalysed by 5'/3'-nucleotidase: surE.
- (R)-S-Lactoylglutathione <=> Methylglyoxal. (R)-S-Lactoylglutathione <=> Glutathione + Methylglyoxal (R02530, EC 4.4.1.5). Catalysed by lactoylglutathione lyase: gloA (ACBO_19810).
- beta-D-Fructose 6-phosphate <=> alpha-D-Glucose 6-phosphate. alpha-D-Glucose 6-phosphate <=> beta-D-Fructose 6-phosphate (R02740, EC 5.3.1.9). Catalysed by glucose-6-phosphate isomerase: pgi.
- 3-Oxoacyl-[acyl-carrier protein] <=> (3R)-3-Hydroxyacyl-[acyl-carrier protein]. (3R)-3-Hydroxyacyl-[acyl-carrier protein] + NADP+ <=> 3-Oxoacyl-[acyl-carrier protein] + NADPH + H+ (R02767, EC 1.1.1.100). Catalysed by 3-oxoacyl-[acyl-carrier protein] reductase: fabG_1, fabG_2, ACBO_18960, ACBO_27230.
- (3R)-3-Hydroxyacyl-[acyl-carrier protein] <=> trans-2,3-Dehydroacyl-[acyl-carrier protein]. (3R)-3-Hydroxyacyl-[acyl-carrier protein] <=> trans-2,3-Dehydroacyl-[acyl-carrier protein] + H2O (R10208, EC 4.2.1.59). Catalysed by 3-hydroxyacyl-[acyl-carrier-protein] dehydratase: fabZ.
- UDP-N-acetylmuramoyl-L-alanine <=> UDP-N-acetylmuramoyl-L-alanyl-D-glutamate. ATP + UDP-N-acetylmuramoyl-L-alanine + D-Glutamate <=> ADP + Orthophosphate + UDP-N-acetylmuramoyl-L-alanyl-D-glutamate (R02783, EC 6.3.2.9). Catalysed by UDP-N-acetylmuramoylalanine--D-glutamate ligase: murD (ACBO_02230).
- UDP-N-acetylmuramoyl-L-alanyl-gamma-D-glutamyl-L-lysine <=> UDPMurNAc(oyl-L-Ala-D-gamma-Glu-L-Lys-D-Ala-D-Ala). ATP + UDP-N-acetylmuramoyl-L-alanyl-gamma-D-glutamyl-L-lysine + D-Alanyl-D-alanine <=> ADP + Orthophosphate + UDPMurNAc(oyl-L-Ala-D-gamma-Glu-L-Lys-D-Ala-D-Ala) (R04573, EC 6.3.2.10). Catalysed by UDP-N-acetylmuramoyl-tripeptide--D-alanyl-D-alanine ligase: murF.
- UDPMurNAc(oyl-L-Ala-D-gamma-Glu-L-Lys-D-Ala-D-Ala) <=> MurAc(oyl-L-Ala-D-gamma-Glu-L-Lys-D-Ala-D-Ala)-diphospho-undecaprenol. UDPMurNAc(oyl-L-Ala-D-gamma-Glu-L-Lys-D-Ala-D-Ala) + di-trans,poly-cis-Undecaprenyl phosphate <=> UMP + MurAc(oyl-L-Ala-D-gamma-Glu-L-Lys-D-Ala-D-Ala)-diphospho-undecaprenol (R05629, EC 2.7.8.13). Catalysed by phospho-N-acetylmuramoyl-pentapeptide-transferase: mraY.
- MurAc(oyl-L-Ala-D-gamma-Glu-L-Lys-D-Ala-D-Ala)-diphospho-undecaprenol <=> Undecaprenyl-diphospho-N-acetylmuramoyl-(N-acetylglucosamine)-L-alanyl-gamma-D-glutamyl-L-lysyl-D-alanyl-D-alanine. MurAc(oyl-L-Ala-D-gamma-Glu-L-Lys-D-Ala-D-Ala)-diphospho-undecaprenol + UDP-N-acetyl-alpha-D-glucosamine <=> Undecaprenyl-diphospho-N-acetylmuramoyl-(N-acetylglucosamine)-L-alanyl-gamma-D-glutamyl-L-lysyl-D-alanyl-D-alanine + UDP (R05662, EC 2.4.1.227). Catalysed by UDP-N-acetylglucosamine--N-acetylmuramyl-(pentapeptide) pyrophosphoryl-undecaprenol N-acetylglucosamine transferase: murG.
- XTP <=> Xanthosine 5'-phosphate. XTP + H2O <=> Xanthosine 5'-phosphate + Diphosphate (R02720, EC 3.6.1.66). Catalysed by XTP/dITP diphosphohydrolase: ACBO_26800.
- Pantetheine <=> Pantetheine 4'-phosphate. ATP + Pantetheine <=> ADP + Pantetheine 4'-phosphate (R02971, EC 2.7.1.33). Catalysed by type III pantothenate kinase: coaX.
- UDP-N-acetylmuramoyl-L-alanine <=> UDP-N-acetylmuramate. ATP + UDP-N-acetylmuramate + L-Alanine <=> ADP + Orthophosphate + UDP-N-acetylmuramoyl-L-alanine (R03193, EC 6.3.2.8). Catalysed by UDP-N-acetylmuramate--alanine ligase: murC (ACBO_29840).
- 2-Carboxy-2,5-dihydro-5-oxofuran-2-acetate <=> 3-Carboxy-cis,cis-muconate (R03307, EC 5.5.1.2). Catalysed by 3-carboxy-cis,cis-muconate cycloisomerase: pcaB (ACBO_10000).
- 3-Carboxy-cis,cis-muconate <=> 3,4-Dihydroxybenzoate. 3,4-Dihydroxybenzoate + Oxygen <=> 3-Carboxy-cis,cis-muconate (R01631, EC 1.13.11.3). Catalysed by protocatechuate 3,4-dioxygenase, alpha subunit: pcaG (ACBO_10050); protocatechuate 3,4-dioxygenase, beta subunit: pcaH (ACBO_10040).
- 3-(2,3-Dihydroxyphenyl)propanoate <=> 2-Hydroxy-6-oxonona-2,4-diene-1,9-dioate. 3-(2,3-Dihydroxyphenyl)propanoate + Oxygen <=> 2-Hydroxy-6-oxonona-2,4-diene-1,9-dioate (R04376, EC 1.13.11.16). Catalysed by 2,3-dihydroxyphenylpropionate 1,2-dioxygenase: mhpB.
- 2-Carboxy-2,5-dihydro-5-oxofuran-2-acetate <=> 2-Oxo-2,3-dihydrofuran-5-acetate. 2-Carboxy-2,5-dihydro-5-oxofuran-2-acetate <=> 2-Oxo-2,3-dihydrofuran-5-acetate + CO2 (R03470, EC 4.1.1.44). Catalysed by 4-carboxymuconolactone decarboxylase: pcaC_1 (ACBO_10030), pcaC_2 (ACBO_20380).
- 3'-AMP <=> Adenosine. 3'-AMP + H2O <=> Adenosine + Orthophosphate (R01562, EC 3.1.3.6). Catalysed by 5'/3'-nucleotidase: surE.
- 3'-UMP <=> Uridine. 3'-UMP + H2O <=> Uridine + Orthophosphate (R01877, EC 3.1.3.6). Catalysed by 5'/3'-nucleotidase: surE.
- Carbamate <=> Carbamoyl phosphate. ATP + Carbamate <=> ADP + Carbamoyl phosphate (R01395, EC 6.3.5.5). Catalysed by carbamoyl-phosphate synthase large subunit: carB; carbamoyl-phosphate synthase small subunit: carA.
- Linoleate <=> Phosphatidylcholine. Phosphatidylcholine + H2O <=> 1-Acyl-sn-glycero-3-phosphocholine + Linoleate (R07064, EC 3.1.1.4). Catalysed by phospholipase A1/A2: pldA.
- Glutaminyl-tRNA <=> L-Glutamine. ATP + L-Glutamine + tRNA(Gln) <=> AMP + Diphosphate + Glutaminyl-tRNA (R03652, EC 6.1.1.18). Catalysed by glutaminyl-tRNA synthetase: glnS2 (ACBO_14110).
- Aminoacetone <=> Methylglyoxal. Aminoacetone + H2O + Oxygen <=> Methylglyoxal + Ammonia + Hydrogen peroxide (R02529, EC 1.4.3.21). Catalysed by primary-amine oxidase: tynA.
- Phylloquinone <=> Phylloquinol. Phylloquinone + NADH + H+ <=> Phylloquinol + NAD+ (R03816, EC 1.6.5.2). Catalysed by NAD(P)H dehydrogenase (quinone): ACBO_04390, wrbA; NAD(P)H dehydrogenase (quinone): ACBO_20180.
- Glutaminyl-tRNA <=> L-Glutamyl-tRNA(Gln). Glutaminyl-tRNA + L-Glutamate + Orthophosphate + ADP <=> L-Glutamyl-tRNA(Gln) + L-Glutamine + ATP + H2O (R03905, EC 6.3.5.7). Catalysed by aspartyl-tRNA(Asn)/glutamyl-tRNA(Gln) amidotransferase subunit A: gatA (ACBO_07850); aspartyl-tRNA(Asn)/glutamyl-tRNA(Gln) amidotransferase subunit B: gatB (ACBO_07840); aspartyl-tRNA(Asn)/glutamyl-tRNA(Gln) amidotransferase subunit C: gatC (ACBO_07860).
- 3'-CMP <=> Cytidine. 3'-CMP + H2O <=> Cytidine + Orthophosphate (R02370, EC 3.1.3.6). Catalysed by 5'/3'-nucleotidase: surE.
- 3-Hydroxyisovaleryl-CoA <=> 3-Methylcrotonyl-CoA. 3-Hydroxyisovaleryl-CoA <=> 3-Methylcrotonyl-CoA + H2O (R04137, EC 4.2.1.17). Catalysed by 3-hydroxyacyl-CoA dehydrogenase / enoyl-CoA hydratase / 3-hydroxybutyryl-CoA epimerase: ACBO_25290; 3-hydroxyacyl-CoA dehydrogenase / enoyl-CoA hydratase / 3-hydroxybutyryl-CoA epimerase / enoyl-CoA isomerase: fadB.
- (2S,3S)-3-Hydroxy-2-methylbutanoyl-CoA <=> 2-Methylacetoacetyl-CoA. (2S,3S)-3-Hydroxy-2-methylbutanoyl-CoA + NAD+ <=> 2-Methylacetoacetyl-CoA + NADH + H+ (R04203, EC 1.1.1.35). Catalysed by 3-hydroxyacyl-CoA dehydrogenase / enoyl-CoA hydratase / 3-hydroxybutyryl-CoA epimerase: ACBO_25290; 3-hydroxyacyl-CoA dehydrogenase / enoyl-CoA hydratase / 3-hydroxybutyryl-CoA epimerase / enoyl-CoA isomerase: fadB.
- (2S,3S)-3-Hydroxy-2-methylbutanoyl-CoA <=> 2-Methylbut-2-enoyl-CoA. (2S,3S)-3-Hydroxy-2-methylbutanoyl-CoA <=> 2-Methylbut-2-enoyl-CoA + H2O (R04204, EC 4.2.1.17). Catalysed by 3-hydroxyacyl-CoA dehydrogenase / enoyl-CoA hydratase / 3-hydroxybutyryl-CoA epimerase: ACBO_25290; 3-hydroxyacyl-CoA dehydrogenase / enoyl-CoA hydratase / 3-hydroxybutyryl-CoA epimerase / enoyl-CoA isomerase: fadB.
- 2-Methylbut-2-enoyl-CoA <=> (S)-2-Methylbutanoyl-CoA. (S)-2-Methylbutanoyl-CoA + Acceptor <=> 2-Methylbut-2-enoyl-CoA + Reduced acceptor (R03172, EC 1.3.8.7). Catalysed by acyl-CoA dehydrogenase: ACBO_16920, acadM.
- O-1-Alk-1-enyl-2-acyl-sn-glycero-3-phosphoethanolamine <=> 1-Alkenyl-2-acylglycerol. O-1-Alk-1-enyl-2-acyl-sn-glycero-3-phosphoethanolamine + H2O <=> 1-Alkenyl-2-acylglycerol + Ethanolamine phosphate (R07381, EC 3.1.4.3). Catalysed by phospholipase C: plcN.
- 3-(3-Hydroxyphenyl)propanoic acid <=> 3-(2,3-Dihydroxyphenyl)propanoate. 3-(3-Hydroxyphenyl)propanoic acid + Oxygen + NADH + H+ <=> 3-(2,3-Dihydroxyphenyl)propanoate + H2O + NAD+ (R06786, EC 1.14.13.127). Catalysed by 3-(3-hydroxy-phenyl)propionate hydroxylase: ACBO_09600, mhpA.
- Phenylpropanoate <=> cis-3-(Carboxy-ethyl)-3,5-cyclo-hexadiene-1,2-diol. Phenylpropanoate + Oxygen + NADH + H+ <=> cis-3-(Carboxy-ethyl)-3,5-cyclo-hexadiene-1,2-diol + NAD+ (R06782, EC 1.14.12.19). Catalysed by 3-phenylpropionate/trans-cinnamate dioxygenase ferredoxin reductase component: ACBO_15450, hcaD; 3-phenylpropionate/trans-cinnamate dioxygenase subunit alpha: hcaE; 3-phenylpropionate/trans-cinnamate dioxygenase subunit beta: hcaF; 3-phenylpropionate/trans-cinnamate dioxygenase ferredoxin component: ACBO_10220, hcaC.
- cis-3-(Carboxy-ethyl)-3,5-cyclo-hexadiene-1,2-diol <=> 3-(2,3-Dihydroxyphenyl)propanoate. cis-3-(Carboxy-ethyl)-3,5-cyclo-hexadiene-1,2-diol + NAD+ <=> 3-(2,3-Dihydroxyphenyl)propanoate + NADH + H+ (R06784, EC 1.3.1.87). Catalysed by 2,3-dihydroxy-2,3-dihydrophenylpropionate dehydrogenase: hcaB.
- L-Selenocystathionine <=> Selenohomocysteine. L-Selenocystathionine + H2O <=> Selenohomocysteine + Ammonia + Pyruvate (R04941, EC 4.4.1.13). Catalysed by cysteine-S-conjugate beta-lyase: metC.
- Selenohomocysteine <=> L-Selenomethionine. Selenohomocysteine + 5-Methyltetrahydropteroyltri-L-glutamate <=> L-Selenomethionine + Tetrahydropteroyltri-L-glutamate (R09365, EC 2.1.1.13, 2.1.1.14). Catalysed by 5-methyltetrahydrofolate--homocysteine methyltransferase: metH; 5-methyltetrahydropteroyltriglutamate--homocysteine methyltransferase: metE.
- L-Selenomethionine <=> Selenomethionyl-tRNA(Met). ATP + L-Selenomethionine + tRNA(Met) <=> AMP + Diphosphate + Selenomethionyl-tRNA(Met) (R04773, EC 6.1.1.10). Catalysed by methionyl-tRNA synthetase: metG (ACBO_24210).
- Guanosine 3'-phosphate <=> Guanosine. Guanosine 3'-phosphate + H2O <=> Guanosine + Orthophosphate (R02148, EC 3.1.3.6). Catalysed by 5'/3'-nucleotidase: surE.
- trans-3-Chloroallyl aldehyde <=> trans-3-Chloro-2-propene-1-ol. trans-3-Chloro-2-propene-1-ol + NAD+ <=> trans-3-Chloroallyl aldehyde + NADH + H+ (R05233, EC 1.1.1.1). Catalysed by alcohol dehydrogenase: dhaT_2, gbsB; S-(hydroxymethyl)glutathione dehydrogenase / alcohol dehydrogenase: adhC; alcohol dehydrogenase, propanol-preferring: ACBO_01550; alcohol dehydrogenase: dhaT_1.
- cis-3-Chloroallyl aldehyde <=> cis-3-Chloro-2-propene-1-ol. cis-3-Chloro-2-propene-1-ol + NAD+ <=> cis-3-Chloroallyl aldehyde + NADH + H+ (R05234, EC 1.1.1.1). Catalysed by alcohol dehydrogenase: dhaT_2, gbsB; S-(hydroxymethyl)glutathione dehydrogenase / alcohol dehydrogenase: adhC; alcohol dehydrogenase, propanol-preferring: ACBO_01550; alcohol dehydrogenase: dhaT_1.
- 4-Chlorophenol <=> 4-Chlorocatechol. 4-Chlorophenol + Oxygen + NADPH + H+ <=> 4-Chlorocatechol + NADP+ + H2O (R05441, EC 1.14.13.20). Catalysed by 2,4-dichlorophenol 6-monooxygenase: ACBO_09460.
- 1-(1-Alkenyl)-sn-glycero-3-phosphoethanolamine <=> O-1-Alk-1-enyl-2-acyl-sn-glycero-3-phosphoethanolamine. O-1-Alk-1-enyl-2-acyl-sn-glycero-3-phosphoethanolamine + H2O <=> 1-(1-Alkenyl)-sn-glycero-3-phosphoethanolamine + Carboxylate (R07379, EC 3.1.1.4). Catalysed by phospholipase A1/A2: pldA.
- 2-Fluorobenzoate <=> 2-Fluorocyclohexadiene-cis,cis-1,2-diol-1-carboxylate. 2-Fluorobenzoate + NADH + H+ + Oxygen <=> 2-Fluorocyclohexadiene-cis,cis-1,2-diol-1-carboxylate + NAD+ (R08100, EC 1.14.12.10). Catalysed by benzoate/toluate 1,2-dioxygenase subunit alpha: benA; benzoate/toluate 1,2-dioxygenase subunit beta: benB; benzoate/toluate 1,2-dioxygenase reductase component: benC.
- 3-Fluorobenzoate <=> 5-Fluorocyclohexadiene-cis,cis-1,2-diol-1-carboxylate. 3-Fluorobenzoate + NADH + H+ + Oxygen <=> 5-Fluorocyclohexadiene-cis,cis-1,2-diol-1-carboxylate + NAD+ (R08109, EC 1.14.12.10). Catalysed by benzoate/toluate 1,2-dioxygenase subunit alpha: benA; benzoate/toluate 1,2-dioxygenase subunit beta: benB; benzoate/toluate 1,2-dioxygenase reductase component: benC.
- 5-Fluorocyclohexadiene-cis,cis-1,2-diol-1-carboxylate <=> 4-Fluorocatechol. 5-Fluorocyclohexadiene-cis,cis-1,2-diol-1-carboxylate + NAD+ <=> 4-Fluorocatechol + NADH + CO2 + H+ (R08112, EC 1.3.1.25). Catalysed by dihydroxycyclohexadiene carboxylate dehydrogenase: benD.
- 4-Fluorocatechol <=> 3-Fluoro-cis,cis-muconate. 4-Fluorocatechol + Oxygen <=> 3-Fluoro-cis,cis-muconate (R08115, EC 1.13.11.1). Catalysed by catechol 1,2-dioxygenase: catA.
- 3-Fluoro-cis,cis-muconate <=> 4-Fluoromuconolactone (R08116, EC 5.5.1.1). Catalysed by muconate cycloisomerase: catB.
- 4-Fluorobenzoate <=> 4-Fluorocyclohexadiene-cis,cis-1,2-diol-1-carboxylate. 4-Fluorobenzoate + NADH + H+ + Oxygen <=> 4-Fluorocyclohexadiene-cis,cis-1,2-diol-1-carboxylate + NAD+ (R08110, EC 1.14.12.10). Catalysed by benzoate/toluate 1,2-dioxygenase subunit alpha: benA; benzoate/toluate 1,2-dioxygenase subunit beta: benB; benzoate/toluate 1,2-dioxygenase reductase component: benC.
- 4-Fluorocyclohexadiene-cis,cis-1,2-diol-1-carboxylate <=> 4-Fluorocatechol. 4-Fluorocyclohexadiene-cis,cis-1,2-diol-1-carboxylate + NAD+ <=> 4-Fluorocatechol + NADH + CO2 + H+ (R08113, EC 1.3.1.25). Catalysed by dihydroxycyclohexadiene carboxylate dehydrogenase: benD.
- FADH2 <=> FAD. FADH2 + NAD+ <=> FAD + NADH + H+ (R09748, EC 1.5.1.36). Catalysed by 4-hydroxyphenylacetate 3-hydroxylase, reductase component: ACBO_11770.
- Reduced riboflavin <=> Riboflavin. Reduced riboflavin + NAD+ <=> Riboflavin + NADH + H+ (R09750, EC 1.5.1.36). Catalysed by 4-hydroxyphenylacetate 3-hydroxylase, reductase component: ACBO_11770.
- (S)-2-Aminobutanoate <=> 2-Oxobutanoate. (S)-2-Aminobutanoate + 2-Oxoglutarate <=> 2-Oxobutanoate + L-Glutamate (R10991, EC 2.6.1.42). Catalysed by branched-chain amino acid aminotransferase: ilvE.
- (S)-2-Aminobutanoate <=> gamma-L-Glutamyl-L-2-aminobutyrate. ATP + L-Glutamate + (S)-2-Aminobutanoate <=> ADP + Orthophosphate + gamma-L-Glutamyl-L-2-aminobutyrate (R10993, EC 6.3.2.2). Catalysed by glutamate---cysteine ligase: gshA.
- gamma-L-Glutamyl-L-2-aminobutyrate <=> Ophthalmate. ATP + gamma-L-Glutamyl-L-2-aminobutyrate + Glycine <=> ADP + Orthophosphate + Ophthalmate (R10994, EC 6.3.2.3). Catalysed by glutathione synthase: gshB.
- H. pylori KDO2-lipid IVA <=> Stearoyl-KDO2-lipid IVA. Octadecanoyl-[acyl-carrier protein] + H. pylori KDO2-lipid IVA <=> Stearoyl-KDO2-lipid IVA + Acyl-carrier protein (R12193, EC 2.3.1.-). Catalysed by Kdo2-lipid IVA lauroyltransferase/acyltransferase: htrB_1, htrB_2.
- Acyl-[acyl-carrier protein] + Malonyl-[acyl-carrier protein] <=> 3-Oxoacyl-[acyl-carrier protein] + CO2 + Acyl-carrier protein (R02768, EC 2.3.1.179, 2.3.1.41). Catalysed by 3-oxoacyl-[acyl-carrier-protein] synthase I: oxsM, fabB; 3-oxoacyl-[acyl-carrier-protein] synthase II: fabF.

Other genes on the map
- olE1 (ACBO_06000): fatty acid desaturase [K00507; EC 1.14.19.1]
- atpB (ACBO_01450): ATP synthase subunit a [K02108]
- atpF (ACBO_01470): ATP synthase subunit b [K02109]
- atpE (ACBO_01460): ATP synthase subunit c [K02110]
- atpA (ACBO_01490): ATP synthase subunit alpha [K02111; EC 7.1.2.2, 7.2.2.1]
- atpD (ACBO_01510): ATP synthase subunit beta [K02112; EC 7.1.2.2, 7.2.2.1]
- atpH (ACBO_01480): ATP synthase subunit delta [K02113]
- atpC (ACBO_01520): ATP synthase epsilon chain [K02114]
- atpG (ACBO_01500): ATP synthase gamma chain [K02115]
- cyoC (ACBO_18690): cytochrome o ubiquinol oxidase subunit III [K02299]
- cyoD (ACBO_18700): cytochrome o ubiquinol oxidase subunit IV [K02300]
- ftsI (ACBO_02780): peptide ABC transporter permease [K03587; EC 3.4.16.4]
- mtgA (ACBO_23360): monofunctional biosynthetic peptidoglycan transglycosylase [K03814; EC 2.4.99.28]
- ndh (ACBO_11130): NADH dehydrogenase [K03885; EC 1.6.5.9]
- mrcB (ACBO_10760): penicillin-binding protein 1B [K05365; EC 2.4.99.28, 3.4.16.4]
- ponA (ACBO_02830): penicillin-binding protein 1A [K05366; EC 2.4.99.28, 3.4.16.4]
- pbpA (ACBO_22550): penicillin-binding protein 2 [K05515; EC 3.4.16.4]
- dacD (ACBO_11140): D-alanyl-D-alanine carboxypeptidase [K07258; EC 3.4.16.4]
- dacC (ACBO_19910): D-alanyl-D-alanine carboxypeptidase [K07258; EC 3.4.16.4]
- des6_1 (ACBO_13030): linoleoyl-CoA desaturase [K22769; EC 1.14.19.-]
- des6_2 (ACBO_16730): linoleoyl-CoA desaturase [K22769; EC 1.14.19.-]
- hmp_1 (ACBO_13020): oxidoreductase [K22770]
- hmp_2 (ACBO_16740): oxidoreductase [K22770]

Modules complete in this genome
- Valine/isoleucine biosynthesis, pyruvate => valine / 2-oxobutanoate => isoleucine (M00019)
- Serine biosynthesis, glycerate-3P => serine (M00020)
- Cysteine biosynthesis, serine => cysteine (M00021)
- Shikimate pathway, phosphoenolpyruvate + erythrose-4P => chorismate (M00022)
- Tryptophan biosynthesis, chorismate => tryptophan (M00023)
- Phenylalanine biosynthesis, chorismate => phenylpyruvate => phenylalanine (M00024)
- Tetrahydrofolate biosynthesis, GTP => THF (M00126)
- Histidine biosynthesis, PRPP => histidine (M00026)
- Ornithine biosynthesis, glutamate => ornithine (M00028)
- De novo purine biosynthesis, PRPP + glutamine => IMP (M00048)
- Adenine ribonucleotide biosynthesis, IMP => ADP,ATP (M00049)
- Guanine ribonucleotide biosynthesis, IMP => GDP,GTP (M00050)
- Pyrimidine ribonucleotide biosynthesis, UMP => UDP/UTP,CDP/CTP (M00052)
- Deoxyribonucleotide biosynthesis, ADP/GDP/CDP/UDP => dATP/dGTP/dCTP/dUTP (M00053)
- Tyrosine biosynthesis, chorismate => arogenate => tyrosine (M00040)
- beta-Oxidation, acyl-CoA synthesis (M00086)
- CMP-KDO biosynthesis, ribulose-5P => CMP-KDO (M00063)
- Histidine degradation, histidine => N-formiminoglutamate => glutamate (M00045)
- NADH:quinone oxidoreductase, prokaryotes (M00144)
- Succinate dehydrogenase, prokaryotes (M00149)
- Citrate cycle, first carbon oxidation, oxaloacetate => 2-oxoglutarate (M00010)
- Citrate cycle, second carbon oxidation, 2-oxoglutarate => oxaloacetate (M00011)
- Glyoxylate cycle (M00012)
- Gluconeogenesis, oxaloacetate => fructose-6P (M00003)
- PRPP biosynthesis, ribose-5P => PRPP (M00005)
- Glutathione biosynthesis, glutamate => glutathione (M00118)
- Pentose phosphate pathway, non-oxidative phase, fructose-6P => ribose-5P (M00007)
- Citrate cycle (TCA cycle, Krebs cycle) (M00009)
- Proline biosynthesis, glutamate => proline (M00015)
- Lysine biosynthesis, succinyl-DAP pathway, aspartate => lysine (M00016)
- Threonine biosynthesis, aspartate => homoserine => threonine (M00018)
- Coenzyme A biosynthesis, pantothenate => CoA (M00120)
- Heme biosynthesis, plants and bacteria, glutamate => heme (M00121)
- Biotin biosynthesis, pimeloyl-ACP/CoA => biotin (M00123)
- Homoprotocatechuate degradation, homoprotocatechuate => 2-oxohept-3-enedioate (M00533)
- Trans-cinnamate degradation, trans-cinnamate => acetyl-CoA (M00545)
- Cytochrome o ubiquinol oxidase (M00417)
- Benzoate degradation, benzoate => catechol / methylbenzoate => methylcatechol (M00551)
- Catechol ortho-cleavage, catechol => 3-oxoadipate (M00568)
- Isoleucine biosynthesis, threonine => 2-oxobutanoate => isoleucine (M00570)
- Pimeloyl-ACP biosynthesis, BioC-BioH pathway, malonyl-ACP => pimeloyl-ACP (M00572)
- F-type ATPase, prokaryotes and chloroplasts (M00157)
- Phosphate acetyltransferase-acetate kinase pathway, acetyl-CoA => acetate (M00579)
- Leucine biosynthesis, 2-oxoisovalerate => 2-oxoisocaproate (M00432)
- Fatty acid biosynthesis, initiation (M00082)
- Fatty acid biosynthesis, elongation (M00083)
- CAM (Crassulacean acid metabolism), dark (M00168)
- Pyruvate oxidation, pyruvate => acetyl-CoA (M00307)
- beta-Oxidation (M00087)
- Phosphatidylethanolamine (PE) biosynthesis, PA => PS => PE (M00093)
- Arginine biosynthesis, ornithine => arginine (M00844)
- Siroheme biosynthesis, glutamyl-tRNA => siroheme (M00846)
- Lipoic acid biosynthesis, plants and bacteria, octanoyl-ACP => dihydrolipoyl-E2/H (M00881)
- Pyrimidine deoxyribonucleotide biosynthesis, UDP => dTTP (M00938)
- Proline degradation, proline => glutamate (M00970)
- UDP-GlcNAc biosynthesis, prokaryotes, Fru-6P => UDP-GlcNAc (M00909)
- Thiamine salvage pathway, HMP/HET => TMP (M00899)
- UDP-MurNAc biosynthesis, Fru-6P => UDP-MurNAc (M00995)
- UDP-GalNAcA biosynthesis, UDP-GlcNAc => UDP-GalNAcA (M01036)
- PreQ1 biosynthesis, GTP => 7-Aminomethyl-7-deazaguanine (M00988)
- UDP-MurNAc biosynthesis, anhMurNAc => UDP-MurNAc (M00996)
- Methylcitrate cycle (M00982)

Related pathways
- Glycolysis / Gluconeogenesis; Citrate cycle (TCA cycle); Pentose phosphate pathway; Pentose and glucuronate interconversions; Fructose and mannose metabolism; Galactose metabolism; Ascorbate and aldarate metabolism; Fatty acid biosynthesis; Fatty acid degradation; Secondary bile acid biosynthesis; Ubiquinone and other terpenoid-quinone biosynthesis; Oxidative phosphorylation; Arginine biosynthesis; Purine metabolism; Pyrimidine metabolism; Alanine, aspartate and glutamate metabolism; Glycine, serine and threonine metabolism; Monobactam biosynthesis; Cysteine and methionine metabolism; Valine, leucine and isoleucine degradation; Valine, leucine and isoleucine biosynthesis; Lysine biosynthesis; Lysine degradation; Arginine and proline metabolism; Carbapenem biosynthesis; Histidine metabolism; Tyrosine metabolism; Phenylalanine metabolism; Chlorocyclohexane and chlorobenzene degradation; Benzoate degradation; Fluorobenzoate degradation; Tryptophan metabolism; Phenylalanine, tyrosine and tryptophan biosynthesis; Novobiocin biosynthesis; beta-Alanine metabolism; Taurine and hypotaurine metabolism; Selenocompound metabolism; Cyanoamino acid metabolism; D-Amino acid metabolism; Glutathione metabolism; Starch and sucrose metabolism; Amino sugar and nucleotide sugar metabolism; Streptomycin biosynthesis; Polyketide sugar unit biosynthesis; Acarbose and validamycin biosynthesis; Lipopolysaccharide biosynthesis; O-Antigen nucleotide sugar biosynthesis; Exopolysaccharide biosynthesis; Peptidoglycan biosynthesis; Teichoic acid biosynthesis; Glycerolipid metabolism; Inositol phosphate metabolism; Glycerophospholipid metabolism; Ether lipid metabolism; alpha-Linolenic acid metabolism; Pyruvate metabolism; Dioxin degradation; Xylene degradation; Toluene degradation; Chloroalkane and chloroalkene degradation; Naphthalene degradation; Aminobenzoate degradation; Glyoxylate and dicarboxylate metabolism; Nitrotoluene degradation; Propanoate metabolism; Styrene degradation; Butanoate metabolism; C5-Branched dibasic acid metabolism; One carbon pool by folate; Methane metabolism; Carbon fixation by Calvin cycle; Other carbon fixation pathways; Thiamine metabolism; Riboflavin metabolism; Vitamin B6 metabolism; Nicotinate and nicotinamide metabolism; Pantothenate and CoA biosynthesis; Biotin metabolism; Lipoic acid metabolism; Folate biosynthesis; Atrazine degradation; Porphyrin metabolism; Terpenoid backbone biosynthesis; Pinene, camphor and geraniol degradation; Nitrogen metabolism; Sulfur metabolism; Caprolactam degradation; Biosynthesis of various plant secondary metabolites; Biosynthesis of unsaturated fatty acids; Biosynthesis of siderophore group nonribosomal peptides; Biosynthesis of vancomycin group antibiotics
